coenzyme A biosynthesis III (archaea) in an organism or community that the file does not name
Subsystem of MAG1 (Sahak212/metabolic_models), a genome-scale metabolic model of an organism or community that the file does not name. It holds 4 reactions and 1 gene.

1. (R)-4'-Phosphopantothenate:L-cysteine ligase, EC 6.3.2.5
   CTP + L-Cysteine + 4-phosphopantothenate -> 2 H+ + PPi + CMP + (R)-4'-Phosphopantothenoyl-L-cysteine  (cytosol)
   Genes: gnl_Prokka_MAG1_2_568198_569319
   KEGG R04231; MetaNetX MNXR103119

2. N-[(R)-4'-Phosphopantothenoyl]-L-cysteine carboxy-lyase, EC 4.1.1.36
   H+ + (R)-4'-Phosphopantothenoyl-L-cysteine -> CO2 + Phosphopantetheine  (cytosol)
   Genes: gnl_Prokka_MAG1_2_568198_569319
   KEGG R03269; MetaNetX MNXR103098

3. ATP:pantetheine-4'-phosphate adenylyltransferase, EC 2.7.7.3
   ATP + Phosphopantetheine <-> Dephospho-CoA + PPi  (cytosol)
   KEGG R03035; MetaNetX MNXR95892

4. (R)-4'-Phosphopantothenate:L-cysteine ligase, EC 6.3.2.5
   ATP + L-Cysteine + 4-phosphopantothenate -> 2 H+ + AMP + PPi + (R)-4'-Phosphopantothenoyl-L-cysteine  (cytosol)
   Genes: gnl_Prokka_MAG1_2_568198_569319
   KEGG R04230; MetaNetX MNXR103120